Alanine, aspartate and glutamate metabolism in Levilactobacillus brevis
Subsystem of Lactobacillus brevis strain BSO 310 (Tjmoutinho/Lactobacillus), a genome-scale metabolic model of Levilactobacillus brevis. It holds 11 reactions and 13 genes.
The model file names no subsystems; reactions are grouped by the subsystem or pathway that their identifiers have in BiGG, VMH, KEGG or MetaCyc, so a group may be only a fragment of its pathway.

reaction | equation | compartment | EC | gene rule | PMID
rxn00509_c: Succinate-semialdehyde:NADP+ oxidoreductase | H2O + NADP + 4-Oxobutanoate → NADPH + Succinate + 2 H+ | cytosol | 1.2.1.16, 1.2.1.79 | 1580__SBML_DOTZSBML_DOT__peg_._1452 or 1580__SBML_DOTZSBML_DOT__peg_._2494 | -
rxn00345_c: N-Acetyl-L-aspartate amidohydrolase | H2O + N-Acetyl-L-aspartate ⇌ Acetate + L-Aspartate | cytosol | 3.5.1.15 | 1580__SBML_DOTZSBML_DOT__peg_._1907 | -
rxn00416_c: L-aspartate:L-glutamine amido-ligase (AMP-forming) | H2O + ATP + L-Aspartate + L-Glutamine → PPi + AMP + L-Glutamate + 2 H+ + L-Asparagine | cytosol | 6.3.5.4 | 1580__SBML_DOTZSBML_DOT__peg_._2263 | -
rxn00187_c: L-Glutamate:ammonia ligase (ADP-forming) | ATP + NH3 + L-Glutamate → ADP + Phosphate + L-Glutamine + H+ | cytosol | 6.3.1.2 | 1580__SBML_DOTZSBML_DOT__peg_._1445 | -
rxn00260_c: L-Aspartate:2-oxoglutarate aminotransferase | 2-Oxoglutarate + L-Aspartate ⇌ L-Glutamate + Oxaloacetate | cytosol | 2.6.1.1 | 1580__SBML_DOTZSBML_DOT__peg_._1793 or 1580__SBML_DOTZSBML_DOT__peg_._2024 | -
rxn00194_c: L-glutamate 1-carboxy-lyase (4-aminobutanoate-forming) | L-Glutamate + H+ → CO2 + GABA | cytosol | 4.1.1.15 | 1580__SBML_DOTZSBML_DOT__peg_._1379 or 1580__SBML_DOTZSBML_DOT__peg_._692 | -
rxn00342_c: L-Asparagine amidohydrolase | H2O + L-Asparagine → NH3 + L-Aspartate | cytosol | 3.5.1.1, 3.5.1.38 | 1580__SBML_DOTZSBML_DOT__peg_._681 | -
rxn00340_c: L-Aspartate:ammonia ligase (AMP-forming) | ATP + NH3 + L-Aspartate → PPi + AMP + 2 H+ + L-Asparagine | cytosol | 6.3.1.1, 6.3.5.4 | 1580__SBML_DOTZSBML_DOT__peg_._1751 | -
rxn00508_c: Succinate-semialdehyde:NAD+ oxidoreductase | H2O + NAD + 4-Oxobutanoate → NADH + Succinate + 2 H+ | cytosol | 1.2.1.16, 1.2.1.24 | 1580__SBML_DOTZSBML_DOT__peg_._1452 or 1580__SBML_DOTZSBML_DOT__peg_._2494 | -
rxn00113_c: Carbon-dioxide:ammonia ligase (ADP-forming,carbamate-phosphorylating) | H2O + 2 ATP + CO2 + NH3 ⇌ 2 ADP + Phosphate + 3 H+ + Carbamoylphosphate | cytosol | 6.3.4.16, 6.3.4.16- | 1580__SBML_DOTZSBML_DOT__peg_._1323 | -
rxn00278_c: L-Alanine:NAD+ oxidoreductase (deaminating) | H2O + NAD + L-Alanine ⇌ NADH + NH3 + Pyruvate + H+ | cytosol | 1.4.1.1 | 1580__SBML_DOTZSBML_DOT__peg_._1250 | -